Pathway: Biosynthesis of nucleotide sugars - Candidatus Izimoplasma sp. HR1
KEGG pathway mbj01250
Organism: Candidatus Izimoplasma sp. HR1 (Prokaryotes > Bacteria > Mycoplasmatota > Izemoplasma)
Derived from the reference map by orthology, which does not show that the pathway is active here.
Class: Pathway map

## UDP-L-FucNAc biosynthesis, UDP-GlcNAc => UDP-L-FucNAc (module M00923, complete in this genome)
1) UDP-N-acetyl-alpha-D-glucosamine => UDP-2-acetamido-2,6-dideoxy-beta-L-arabino-hexos-4-ulose. UDP-N-acetyl-alpha-D-glucosamine <=> UDP-2-acetamido-2,6-dideoxy-beta-L-arabino-hexos-4-ulose + H2O (R09697, EC 4.2.1.115). Catalysed by UDP-N-acetylglucosamine 4,6-dehydratase: capD (KQ51_00734).
2) UDP-2-acetamido-2,6-dideoxy-beta-L-arabino-hexos-4-ulose <=> UDP-2-acetamido-2,6-dideoxy-beta-L-lyxo-4-hexulose (R12553, EC 1.1.1.367). Catalysed by UDP-2-acetamido-2,6-beta-L-arabino-hexul-4-ose reductase: KQ51_00735.
3) UDP-2-acetamido-2,6-dideoxy-beta-L-lyxo-4-hexulose => UDP-2-acetamido-2,6-dideoxy-beta-L-talose. UDP-2-acetamido-2,6-dideoxy-beta-L-lyxo-4-hexulose + NADPH + H+ <=> UDP-2-acetamido-2,6-dideoxy-beta-L-talose + NADP+ (R12552, EC 1.1.1.367). Catalysed by UDP-2-acetamido-2,6-beta-L-arabino-hexul-4-ose reductase: KQ51_00735.
4) UDP-2-acetamido-2,6-dideoxy-beta-L-talose <=> UDP-N-acetyl-beta-L-fucosamine (R10676, EC 5.1.3.28). Catalysed by UDP-N-acetyl-L-fucosamine synthase: wbpI (KQ51_00736).

## UDP-GlcNAc biosynthesis, prokaryotes, Fru-6P => UDP-GlcNAc (module M00909, complete in this genome)
1) D-Fructose 6-phosphate => D-Glucosamine 6-phosphate. L-Glutamine + D-Fructose 6-phosphate <=> L-Glutamate + D-Glucosamine 6-phosphate (R00768, EC 2.6.1.16). Catalysed by glutamine---fructose-6-phosphate transaminase (isomerizing): glmS (KQ51_01427).
2) D-Glucosamine 6-phosphate => alpha-D-Glucosamine 1-phosphate. alpha-D-Glucosamine 1-phosphate <=> D-Glucosamine 6-phosphate (R02060, EC 5.4.2.10). Catalysed by phosphoglucosamine mutase: glmM (KQ51_01426).
3) alpha-D-Glucosamine 1-phosphate => N-Acetyl-alpha-D-glucosamine 1-phosphate. Acetyl-CoA + alpha-D-Glucosamine 1-phosphate <=> CoA + N-Acetyl-alpha-D-glucosamine 1-phosphate (R05332, EC 2.3.1.157). Catalysed by bifunctional UDP-N-acetylglucosamine pyrophosphorylase / glucosamine-1-phosphate N-acetyltransferase: glmU (KQ51_01425).
4) N-Acetyl-alpha-D-glucosamine 1-phosphate => UDP-N-acetyl-alpha-D-glucosamine. UTP + N-Acetyl-alpha-D-glucosamine 1-phosphate <=> Diphosphate + UDP-N-acetyl-alpha-D-glucosamine (R00416, EC 2.7.7.23). Catalysed by bifunctional UDP-N-acetylglucosamine pyrophosphorylase / glucosamine-1-phosphate N-acetyltransferase: glmU.

## UDP-Glc biosynthesis, Glc => UDP-Glc (module M00549, partly present)
1) alpha-D-Glucose => alpha-D-Glucose 6-phosphate. ATP + alpha-D-Glucose <=> ADP + alpha-D-Glucose 6-phosphate (R01786, EC 2.7.1.2). Catalysed by glucokinase: glcK (KQ51_01114).
2) alpha-D-Glucose 6-phosphate => D-Glucose 1-phosphate. D-Glucose 1-phosphate <=> alpha-D-Glucose 6-phosphate (R00959, EC 5.4.2.2). Catalysed by phosphoglucomutase: pgcA (KQ51_00922).
3) D-Glucose 1-phosphate => UDP-glucose. Reaction R00289. No gene is listed for this step.

## Further reactions
- D-Glucose 1-phosphate => dTDP-glucose. dTTP + D-Glucose 1-phosphate <=> Diphosphate + dTDP-glucose (R02328, EC 2.7.7.24). Catalysed by glucose-1-phosphate thymidylyltransferase: rmlA1 (KQ51_00742).
- D-Fructose 6-phosphate <=> D-Mannose 6-phosphate. D-Mannose 6-phosphate <=> D-Fructose 6-phosphate (R00772, EC 5.3.1.8). Catalysed by mannose-6-phosphate isomerase: yvyI (KQ51_00745).
- alpha-D-Galactose 1-phosphate => UDP-alpha-D-galactose. UDP-glucose + alpha-D-Galactose 1-phosphate <=> D-Glucose 1-phosphate + UDP-alpha-D-galactose (R00955, EC 2.7.7.12). Catalysed by UDPglucose--hexose-1-phosphate uridylyltransferase: galT (KQ51_00854).
- D-Glucose 1-phosphate => ADP-glucose. ATP + D-Glucose 1-phosphate <=> Diphosphate + ADP-glucose (R00948, EC 2.7.7.27). Catalysed by glucose-1-phosphate adenylyltransferase: glgC_1 (KQ51_00915), glgC_2 (KQ51_01289).
- alpha-D-Glucose 6-phosphate <=> D-Fructose 6-phosphate (R13199, EC 5.3.1.9). Catalysed by glucose-6-phosphate isomerase: pgi (KQ51_00435).
- D-Fructose => D-Fructose 6-phosphate. ATP + D-Fructose <=> ADP + D-Fructose 6-phosphate (R00760, EC 2.7.1.4). Catalysed by fructokinase: iolC (KQ51_01500).

## Modules complete in this genome
- UDP-L-FucNAc biosynthesis, UDP-GlcNAc => UDP-L-FucNAc (M00923)
- UDP-GlcNAc biosynthesis, prokaryotes, Fru-6P => UDP-GlcNAc (M00909)
